SRR9275002.asm1 (Gibbons-Lab/2021_microbiome_course_data): Methylglyoxal Metabolism
Organism: an organism or community that the file does not name
4 reactions and 8 genes.
The model file names no subsystems; reactions are grouped by the subsystem or pathway that their identifiers have in BiGG, VMH, KEGG or MetaCyc, so a group may be only a fragment of its pathway.

- Dihydroxyacetone phosphate -> Methylglyoxal + Phosphate in the cytosol. Methylglyoxal synthase (EC 4.2.3.3), encoded by k141_77_101 (can also be spontaneous). Rhea 17937, 17938; KEGG R01016; MetaNetX MNXR101551.
- H+ + Methylglyoxal + NADPH -> Acetol cytosol + NADP+ in the cytosol. Aldose reductase (methylglyoxal) (EC 1.1.1.-), encoded by k141_29_156 or k141_51_5 or k141_66_182 or k141_68_35 or k141_81_7 or k141_81_9. Rhea 27986, 27987; KEGG R02528; MetaNetX MNXR95788.
- H+ + Methylglyoxal + NADH -> D-Lactaldehyde + NAD+ in the cytosol. D-Lactaldehyde:NAD+ 1-oxidoreductase (EC 1.1.1.78, 1.1.1.79), encoded by k141_29_156 or k141_66_182. Rhea 24528, 24529; KEGG R02527; MetaNetX MNXR101008.
- H+ + D-Lactaldehyde + NADH <-> (R)-Propane-1,2-diol + NAD+ in the cytosol. Lacaldehyde reductase (R-propane-1,2-diol forming) (EC 1.1.1.77), encoded by k141_66_182 or k141_77_63. Rhea 23872, 23873; KEGG R03080; MetaNetX MNXR95713.